One subsystem of Lactobacillus reuteri strain 117r (Tjmoutinho/Lactobacillus), a genome-scale metabolic model of Limosilactobacillus reuteri: 7 reactions and 5 genes.
The model file names no subsystems; reactions are grouped by the subsystem or pathway that their identifiers have in BiGG, VMH, KEGG or MetaCyc, so a group may be only a fragment of its pathway.

1. rxn04723, EC 1.2.1.-
   H2O + NAD + 3-Methylsalicylaldehyde ⇌ NADH + 2 H+ + 3-Methylsalicylate  (cytosol)
   Genes: 1598_._324_._peg_._2061

2. (2-naphthyl)methanol:NAD+ oxidoreductase, EC 1.1.1.1
   NAD + (2-Naphthyl)methanol ⇌ NADH + H+ + 2-Naphthaldehyde  (cytosol)
   Genes: 1598_._324_._peg_._2215 or 1598_._324_._peg_._2254 or 1598_._324_._peg_._838 or 1598_._324_._peg_._86

3. rxn04737, EC 1.2.1.-
   H2O + NAD + 2-Naphthaldehyde ⇌ NADH + 2 H+ + 2-Naphthoic acid  (cytosol)
   Genes: 1598_._324_._peg_._2061

4. salicylaldehyde:NAD+ oxidoreductase, EC 1.2.1.-, 1.2.1.65
   H2O + NAD + Salicylaldehyde ⇌ NADH + 2 H+ + SALC  (cytosol)
   Genes: 1598_._324_._peg_._2061

5. 1-hydroxymethylnaphthalene:NAD+ oxidoreductase, EC 1.1.1.1
   NAD + 1-Naphthalenemethanol ⇌ NADH + H+ + 1-Naphthaldehyde  (cytosol)
   Genes: 1598_._324_._peg_._2215 or 1598_._324_._peg_._2254 or 1598_._324_._peg_._838 or 1598_._324_._peg_._86

6. rxn04727, EC 1.2.1.-
   H2O + NAD + 1-Naphthaldehyde ⇌ NADH + 2 H+ + 1-Naphthoic acid  (cytosol)
   Genes: 1598_._324_._peg_._2061

7. rxn04744, EC 1.2.1.-
   H2O + NAD + 4-Hydroxymethylsalicylaldehyde ⇌ NADH + 2 H+ + 4-Hydroxymethylsalicylate  (cytosol)
   Genes: 1598_._324_._peg_._2061

Genes: 1598_._324_._peg_._2061, 1598_._324_._peg_._2215, 1598_._324_._peg_._2254, 1598_._324_._peg_._838, 1598_._324_._peg_._86

Subsystem: Naphthalene degradation